A KEGG organism pathway
Organism: Pseudomonas monteilii SB3101 (Prokaryotes > Bacteria > other Gammaproteobacteria > Pseudomonas)
Projected from a reference pathway through KEGG orthologs, so not all of it need apply to this organism.

Reaction sequence 1
1. Uracil <=> 5,6-Dihydrouracil. 5,6-Dihydrouracil + NAD+ <=> Uracil + NADH + H+ (R00977, EC 1.3.1.1). Catalysed by dihydropyrimidine dehydrogenase (NAD+) subunit PreT: X970_16050; dihydropyrimidine dehydrogenase (NAD+) subunit PreA: X970_16055.
2. 5,6-Dihydrouracil <=> 3-Ureidopropionate. 5,6-Dihydrouracil + H2O <=> 3-Ureidopropionate (R02269, EC 3.5.2.2). Catalysed by dihydropyrimidinase: X970_16045.
3. 3-Ureidopropionate => beta-Alanine. 3-Ureidopropionate + H2O <=> beta-Alanine + CO2 + Ammonia (R00905, EC 3.5.1.6). Catalysed by beta-ureidopropionase / N-carbamoyl-L-amino-acid hydrolase: X970_08385, X970_16035.
4. New starting compound: Thymine <=> (R)-5,6-Dihydrothymine. (R)-5,6-Dihydrothymine + NAD+ <=> Thymine + NADH + H+ (R11026, EC 1.3.1.1). Catalysed by dihydropyrimidine dehydrogenase (NAD+) subunit PreT: X970_16050; dihydropyrimidine dehydrogenase (NAD+) subunit PreA: X970_16055.
5. (R)-5,6-Dihydrothymine <=> (R)-3-Ureidoisobutyrate. (R)-5,6-Dihydrothymine + H2O <=> (R)-3-Ureidoisobutyrate (R03055, EC 3.5.2.2). Catalysed by dihydropyrimidinase: X970_16045.
6. (R)-3-Ureidoisobutyrate => (R)-3-Amino-2-methylpropanoate. (R)-3-Ureidoisobutyrate + H2O <=> (R)-3-Amino-2-methylpropanoate + CO2 + Ammonia (R04666, EC 3.5.1.6). Catalysed by beta-ureidopropionase / N-carbamoyl-L-amino-acid hydrolase: X970_08385, X970_16035.

Reaction sequence 2
1. UDP => dUDP. dUDP + Thioredoxin disulfide + H2O <=> Thioredoxin + UDP (R02018, EC 1.17.4.1). Catalysed by ribonucleoside-diphosphate reductase alpha chain: X970_19385; ribonucleoside-diphosphate reductase beta chain: X970_19390.
2. dUDP <=> dUTP. ATP + dUDP <=> ADP + dUTP (R02331, EC 2.7.4.6). Catalysed by nucleoside-diphosphate kinase: X970_02795.
3. dUTP => dUMP. dUTP + H2O <=> dUMP + Diphosphate (R02100, EC 3.6.1.23). Catalysed by dUTP diphosphatase: X970_25020.
4. dUMP => dTMP. dUMP + 5,10-Methylenetetrahydrofolate <=> Dihydrofolate + dTMP (R02101, EC 2.1.1.45). Catalysed by thymidylate synthase: thyA (X970_24275).
5. dTMP => dTDP. ATP + dTMP <=> ADP + dTDP (R02094, EC 2.7.4.9). Catalysed by dTMP kinase: tmk (X970_05700).
6. dTDP <=> dTTP. ATP + dTDP <=> ADP + dTTP (R02093, EC 2.7.4.6). Catalysed by nucleoside-diphosphate kinase: X970_02795.

Reaction sequence 3
1. UMP <=> UDP. ATP + UMP <=> ADP + UDP (R00158, EC 2.7.4.22). Catalysed by uridylate kinase: X970_04090.
2. UDP <=> UTP. ATP + UDP <=> ADP + UTP (R00156, EC 2.7.4.6). Catalysed by nucleoside-diphosphate kinase: X970_02795.
3. UTP => CTP. ATP + UTP + Ammonia <=> ADP + Orthophosphate + CTP (R00571, EC 6.3.4.2). Catalysed by CTP synthase: pyrG (X970_04170). Alternatively: ATP + UTP + L-Glutamine + H2O <=> ADP + Orthophosphate + CTP + L-Glutamate (R00573, EC 6.3.4.2). Catalysed by CTP synthase: pyrG.
4. CTP <=> CDP. ATP + CDP <=> ADP + CTP (R00570, EC 2.7.4.6). Catalysed by nucleoside-diphosphate kinase: X970_02795.

Reaction sequence 4
1. ADP => dADP. dADP + Thioredoxin disulfide + H2O <=> Thioredoxin + ADP (R02017, EC 1.17.4.1). Catalysed by ribonucleoside-diphosphate reductase alpha chain: X970_19385; ribonucleoside-diphosphate reductase beta chain: X970_19390.
2. dADP => dATP. ATP + dADP <=> ADP + dATP (R01137, EC 2.7.4.6). Catalysed by nucleoside-diphosphate kinase: X970_02795.
3. New starting compound: GDP => dGDP. dGDP + Thioredoxin disulfide + H2O <=> GDP + Thioredoxin (R02019, EC 1.17.4.1). Catalysed by ribonucleoside-diphosphate reductase alpha chain: X970_19385; ribonucleoside-diphosphate reductase beta chain: X970_19390.
4. dGDP => dGTP. ATP + dGDP <=> ADP + dGTP (R01857, EC 2.7.4.6). Catalysed by nucleoside-diphosphate kinase: X970_02795.
5. New starting compound: CDP => dCDP. dCDP + Thioredoxin disulfide + H2O <=> Thioredoxin + CDP (R02024, EC 1.17.4.1). Catalysed by ribonucleoside-diphosphate reductase alpha chain: X970_19385; ribonucleoside-diphosphate reductase beta chain: X970_19390.
6. dCDP <=> dCTP. ATP + dCDP <=> ADP + dCTP (R02326, EC 2.7.4.6). Catalysed by nucleoside-diphosphate kinase: X970_02795.
7. New starting compound: UDP => dUDP. Reaction R02018 (X970_19385, X970_19390), as in step 1 of reaction sequence 2.
8. dUDP <=> dUTP. Reaction R02331 (X970_02795), as in step 2 of reaction sequence 2.

Reaction sequence 5
1. L-Glutamine => Carbamoyl phosphate. 2 ATP + L-Glutamine + HCO3- + H2O <=> 2 ADP + Orthophosphate + L-Glutamate + Carbamoyl phosphate (R00575, EC 6.3.5.5). Catalysed by carbamoyl-phosphate synthase large subunit: carB (X970_22185); carbamoyl-phosphate synthase small subunit: X970_22190.
2. Carbamoyl phosphate => N-Carbamoyl-L-aspartate. Carbamoyl phosphate + L-Aspartate <=> Orthophosphate + N-Carbamoyl-L-aspartate (R01397, EC 2.1.3.2). Catalysed by aspartate carbamoyltransferase catalytic subunit: pyrB (X970_23550).
3. N-Carbamoyl-L-aspartate <=> (S)-Dihydroorotate. (S)-Dihydroorotate + H2O <=> N-Carbamoyl-L-aspartate (R01993, EC 3.5.2.3). Catalysed by dihydroorotase: X970_20145, X970_23555.
4. (S)-Dihydroorotate <=> Orotate. (S)-Dihydroorotate + Quinone <=> Orotate + Hydroquinone (R01868, EC 1.3.5.2). Catalysed by dihydroorotate dehydrogenase: X970_06320.
5. Orotate + 5-Phospho-alpha-D-ribose 1-diphosphate <=> Orotidine 5'-phosphate. Orotidine 5'-phosphate + Diphosphate <=> Orotate + 5-Phospho-alpha-D-ribose 1-diphosphate (R01870, EC 2.4.2.10). Catalysed by orotate phosphoribosyltransferase: pyrE (X970_25035).
6. Orotidine 5'-phosphate => UMP. Orotidine 5'-phosphate <=> UMP + CO2 (R00965, EC 4.1.1.23). Catalysed by orotidine-5'-phosphate decarboxylase: X970_05175.

Further reactions
3-Oxopropanoate => 3-Hydroxypropanoate. 3-Hydroxypropanoate + NADP+ <=> 3-Oxopropanoate + NADPH + H+ (R09289, EC 1.1.1.-). Catalysed by 3-hydroxy acid dehydrogenase / malonic semialdehyde reductase: X970_00845, X970_22855.
Uracil => UMP. UMP + Diphosphate <=> Uracil + 5-Phospho-alpha-D-ribose 1-diphosphate (R00966, EC 2.4.2.9). Catalysed by uracil phosphoribosyltransferase: upp (X970_02225); pyrimidine operon attenuation protein / uracil phosphoribosyltransferase: X970_09785, X970_23545.
UMP => Uridine. UMP + H2O <=> Uridine + Orthophosphate (R00963, EC 3.1.3.5). Catalysed by 5'-nucleotidase: X970_08290; 5'/3'-nucleotidase: X970_04220.
UMP => Uracil. UMP + H2O <=> Uracil + D-Ribose 5-phosphate (R12955, EC 3.2.2.10). Catalysed by pyrimidine/purine-5'-nucleotide nucleosidase: X970_14855.
Uridine <=> Uracil. Uridine + Orthophosphate <=> Uracil + alpha-D-Ribose 1-phosphate (R01876, EC 2.4.2.2). Catalysed by purine/pyrimidine-nucleoside phosphorylase: X970_17090.
dUMP => dUDP. ATP + dUMP <=> ADP + dUDP (R02098, EC 2.7.4.9). Catalysed by dTMP kinase: tmk.
dUMP => Deoxyuridine. dUMP + H2O <=> Deoxyuridine + Orthophosphate (R02102, EC 3.1.3.5). Catalysed by 5'-nucleotidase: X970_08290; 5'/3'-nucleotidase: X970_04220.
dTMP => Thymidine. dTMP + H2O <=> Thymidine + Orthophosphate (R01569, EC 3.1.3.5). Catalysed by 5'-nucleotidase: X970_08290; 5'/3'-nucleotidase: X970_04220.
dTMP => Thymine. dTMP + H2O <=> Thymine + 2-Deoxy-D-ribose 1-phosphate (R12956, EC 3.2.2.10). Catalysed by pyrimidine/purine-5'-nucleotide nucleosidase: X970_14855.
Thymidine <=> Thymine + 2-Deoxy-D-ribose 1-phosphate. Thymidine + Orthophosphate <=> Thymine + 2-Deoxy-D-ribose 1-phosphate (R01570, EC 2.4.2.2). Catalysed by purine/pyrimidine-nucleoside phosphorylase: X970_17090.
dTTP => dTMP. dTTP + H2O <=> dTMP + Diphosphate (R11323, EC 3.6.1.9, 3.6.1.-). Catalysed by nucleoside triphosphate diphosphatase: X970_04390; nucleoside triphosphate pyrophosphatase: X970_03045.
UTP => UMP. UTP + H2O <=> UMP + Diphosphate (R00662, EC 3.6.1.9, 3.6.1.-). Catalysed by nucleoside triphosphate diphosphatase: X970_04390; nucleoside triphosphate pyrophosphatase: X970_03045; UTP pyrophosphatase: X970_23345.
CTP => CMP. CTP + H2O <=> CMP + Diphosphate (R00515, EC 3.6.1.9, 3.6.1.-). Catalysed by nucleoside triphosphate diphosphatase: X970_04390; nucleoside triphosphate pyrophosphatase: X970_03045.
CMP => Cytosine. CMP + H2O <=> Cytosine + D-Ribose 5-phosphate (R00510, EC 3.2.2.10). Catalysed by pyrimidine/purine-5'-nucleotide nucleosidase: X970_14855.
Cytosine => Uracil. Cytosine + H2O <=> Uracil + Ammonia (R00974, EC 3.5.4.1). Catalysed by cytosine/creatinine deaminase: X970_12685.
Cytosine <=> Cytidine. Cytidine + Orthophosphate <=> Cytosine + alpha-D-Ribose 1-phosphate (R02296, EC 2.4.2.2). Catalysed by purine/pyrimidine-nucleoside phosphorylase: X970_17090.
CMP => Cytidine. CMP + H2O <=> Cytidine + Orthophosphate (R00511, EC 3.1.3.5). Catalysed by 5'-nucleotidase: X970_08290; 5'/3'-nucleotidase: X970_04220.
CMP <=> CDP. ATP + CMP <=> ADP + CDP (R00512, EC 2.7.4.25). Catalysed by CMP/dCMP kinase: X970_04960.
dCMP => Deoxycytidine. dCMP + H2O <=> Deoxycytidine + Orthophosphate (R01664, EC 3.1.3.5). Catalysed by 5'-nucleotidase: X970_08290; 5'/3'-nucleotidase: X970_04220.
dCMP <=> dCDP. ATP + dCMP <=> ADP + dCDP (R01665, EC 2.7.4.25). Catalysed by CMP/dCMP kinase: X970_04960.
2'-Deoxy-5-hydroxymethylcytidine-5'-diphosphate => 2'-Deoxy-5-hydroxymethylcytidine-5'-triphosphate. 2'-Deoxy-5-hydroxymethylcytidine-5'-diphosphate + ATP <=> 2'-Deoxy-5-hydroxymethylcytidine-5'-triphosphate + ADP (R00139, EC 2.7.4.6). Catalysed by nucleoside-diphosphate kinase: X970_02795.
dCTP => dUTP. dCTP + H2O <=> dUTP + Ammonia (R02325, EC 3.5.4.13). Catalysed by dCTP deaminase: X970_20075.
5-Methylcytosine => Thymine. 5-Methylcytosine + H2O <=> Thymine + Ammonia (R01411, EC 3.5.4.1). Catalysed by cytosine/creatinine deaminase: X970_12685.
3'-UMP => Uridine. 3'-UMP + H2O <=> Uridine + Orthophosphate (R01877, EC 3.1.3.6). Catalysed by 5'/3'-nucleotidase: X970_04220.
3'-CMP => Cytidine. 3'-CMP + H2O <=> Cytidine + Orthophosphate (R02370, EC 3.1.3.6). Catalysed by 5'/3'-nucleotidase: X970_04220.

This pathway is Pyrimidine metabolism - Pseudomonas monteilii SB3101.
KEGG pathway pmot00240
Class: Metabolism > Nucleotide metabolism

Modules complete in this genome
Pyrimidine degradation, uracil => beta-alanine, thymine => 3-aminoisobutanoate (M00046)
Pyrimidine ribonucleotide biosynthesis, UMP => UDP/UTP,CDP/CTP (M00052)
Deoxyribonucleotide biosynthesis, ADP/GDP/CDP/UDP => dATP/dGTP/dCTP/dUTP (M00053)
Pyrimidine deoxyribonucleotide biosynthesis, UDP => dTTP (M00938)
